# Nucleotide metabolism - Metabacillus dongyingensis
KEGG pathway mdg01232
Organism: Metabacillus dongyingensis (Prokaryotes > Bacteria > Bacilli > Metabacillus)
Projected from a reference pathway through KEGG orthologs, so not all of it need apply to this organism.
Class: Pathway map

Deoxyribonucleotide biosynthesis, ADP/GDP/CDP/UDP => dATP/dGTP/dCTP/dUTP (module M00053, complete in this genome):
Step 1: ADP => dADP. dADP + Thioredoxin disulfide + H2O <=> Thioredoxin + ADP (R02017, EC 1.17.4.1). Catalysed by ribonucleoside-diphosphate reductase alpha chain: K8L98_04580, K8L98_17435; ribonucleoside-diphosphate reductase beta chain: K8L98_04575.
Step 2: dADP <=> dATP. ATP + dADP <=> ADP + dATP (R01137, EC 2.7.4.6). Catalysed by nucleoside-diphosphate kinase: ndk (K8L98_16485).
Step 3: New starting compound: GDP => dGDP. dGDP + Thioredoxin disulfide + H2O <=> GDP + Thioredoxin (R02019, EC 1.17.4.1). Catalysed by ribonucleoside-diphosphate reductase alpha chain: K8L98_04580, K8L98_17435; ribonucleoside-diphosphate reductase beta chain: K8L98_04575.
Step 4: dGDP <=> dGTP. ATP + dGDP <=> ADP + dGTP (R01857, EC 2.7.4.6). Catalysed by nucleoside-diphosphate kinase: ndk.
Step 5: New starting compound: CDP => dCDP. dCDP + Thioredoxin disulfide + H2O <=> Thioredoxin + CDP (R02024, EC 1.17.4.1). Catalysed by ribonucleoside-diphosphate reductase alpha chain: K8L98_04580, K8L98_17435; ribonucleoside-diphosphate reductase beta chain: K8L98_04575.
Step 6: dCDP <=> dCTP. ATP + dCDP <=> ADP + dCTP (R02326, EC 2.7.4.6). Catalysed by nucleoside-diphosphate kinase: ndk.
Step 7: New starting compound: UDP <=> dUDP. dUDP + Thioredoxin disulfide + H2O <=> Thioredoxin + UDP (R02018, EC 1.17.4.1). Catalysed by ribonucleoside-diphosphate reductase alpha chain: K8L98_04580, K8L98_17435; ribonucleoside-diphosphate reductase beta chain: K8L98_04575.
Step 8: dUDP <=> dUTP. ATP + dUDP <=> ADP + dUTP (R02331, EC 2.7.4.6). Catalysed by nucleoside-diphosphate kinase: ndk.

Guanine ribonucleotide biosynthesis, IMP => GDP,GTP (module M00050, complete in this genome):
Step 1: IMP => Xanthosine 5'-phosphate. IMP + NAD+ + H2O <=> Xanthosine 5'-phosphate + NADH + H+ (R01130, EC 1.1.1.205). Catalysed by IMP dehydrogenase: guaB (K8L98_00085).
Step 2: Xanthosine 5'-phosphate => GMP. ATP + Xanthosine 5'-phosphate + Ammonia <=> AMP + Diphosphate + GMP (R01230, EC 6.3.5.2). Catalysed by GMP synthase (glutamine-hydrolysing): guaA (K8L98_01695). Alternatively: ATP + Xanthosine 5'-phosphate + L-Glutamine + H2O <=> AMP + Diphosphate + GMP + L-Glutamate (R01231, EC 6.3.5.2). Catalysed by GMP synthase (glutamine-hydrolysing): guaA.
Step 3: GMP <=> GDP. ATP + GMP <=> ADP + GDP (R00332, EC 2.7.4.8). Catalysed by guanylate kinase: gmk (K8L98_10720).
Step 4: GDP <=> GTP. ATP + GDP <=> ADP + GTP (R00330, EC 2.7.4.6). Catalysed by nucleoside-diphosphate kinase: ndk.

Pyrimidine ribonucleotide biosynthesis, UMP => UDP/UTP,CDP/CTP (module M00052, complete in this genome):
Step 1: UMP <=> UDP. ATP + UMP <=> ADP + UDP (R00158, EC 2.7.4.22). Catalysed by uridylate kinase: pyrH (K8L98_11145).
Step 2: UDP <=> UTP. ATP + UDP <=> ADP + UTP (R00156, EC 2.7.4.6). Catalysed by nucleoside-diphosphate kinase: ndk.
Step 3: UTP => CTP. ATP + UTP + Ammonia <=> ADP + Orthophosphate + CTP (R00571, EC 6.3.4.2). Catalysed by CTP synthase: K8L98_23885. Alternatively: ATP + UTP + L-Glutamine + H2O <=> ADP + Orthophosphate + CTP + L-Glutamate (R00573, EC 6.3.4.2). Catalysed by CTP synthase: K8L98_23885.
Step 4: CTP <=> CDP. ATP + CDP <=> ADP + CTP (R00570, EC 2.7.4.6). Catalysed by nucleoside-diphosphate kinase: ndk.

Adenine ribonucleotide biosynthesis, IMP => ADP,ATP (module M00049, complete in this genome):
Step 1: IMP => N6-(1,2-Dicarboxyethyl)-AMP. GTP + IMP + L-Aspartate <=> GDP + Orthophosphate + N6-(1,2-Dicarboxyethyl)-AMP (R01135, EC 6.3.4.4). Catalysed by adenylosuccinate synthase: K8L98_24730.
Step 2: N6-(1,2-Dicarboxyethyl)-AMP => AMP. N6-(1,2-Dicarboxyethyl)-AMP <=> Fumarate + AMP (R01083, EC 4.3.2.2). Catalysed by adenylosuccinate lyase: purB (K8L98_01770).
Step 3: AMP <=> ADP. ATP + AMP <=> 2 ADP (R00127, EC 2.7.4.3). Catalysed by adenylate kinase: K8L98_00850.
Step 4: ADP <=> ATP. ATP + NDP <=> ADP + Nucleoside triphosphate (R00331, EC 2.7.4.6). Catalysed by nucleoside-diphosphate kinase: ndk.

Pyrimidine deoxyribonucleotide biosynthesis, UDP => dTTP (module M00938, partly present):
Step 1: UDP <=> dUDP. Reaction R02018 (K8L98_04580, K8L98_17435, K8L98_04575), as in step 7 of module M00053.
Step 2: dUDP <=> dUTP. Reaction R02331 (ndk), as in step 8 of module M00053.
Step 3: dUTP => dUMP. Reaction R02100. No gene is listed for this step.
Step 4: dUMP => dTMP. dUMP + 5,10-Methylenetetrahydrofolate <=> Dihydrofolate + dTMP (R02101, EC 2.1.1.45). Catalysed by thymidylate synthase: K8L98_15845.
Step 5: dTMP => dTDP. ATP + dTMP <=> ADP + dTDP (R02094, EC 2.7.4.9). Catalysed by dTMP kinase: tmk (K8L98_00225).
Step 6: dTDP <=> dTTP. ATP + dTDP <=> ADP + dTTP (R02093, EC 2.7.4.6). Catalysed by nucleoside-diphosphate kinase: ndk.

Adenine ribonucleotide degradation, AMP => Urate (module M00958, partly present):
Step 1: AMP => IMP. Reaction R00181. No gene is listed for this step.
Step 2: IMP => Inosine. IMP + H2O <=> Inosine + Orthophosphate (R01126, EC 3.1.3.5). Catalysed by 5'-nucleotidase: K8L98_08905; 2',3'-cyclic-nucleotide 2'-phosphodiesterase / 3'-nucleotidase / 5'-nucleotidase: K8L98_03210.
Step 3: From the substrate of step 1: AMP => Adenosine. AMP + H2O <=> Adenosine + Orthophosphate (R00183, EC 3.1.3.5). Catalysed by 5'-nucleotidase: K8L98_08905; 2',3'-cyclic-nucleotide 2'-phosphodiesterase / 3'-nucleotidase / 5'-nucleotidase: K8L98_03210.
Step 4: Adenosine => Inosine. Adenosine + H2O <=> Inosine + Ammonia (R01560, EC 3.5.4.4). Catalysed by purine-nucleoside/S-methyl-5'-thioadenosine phosphorylase / adenosine deaminase: pgeF (K8L98_10560).
Step 5: Inosine <=> Hypoxanthine. Inosine + Orthophosphate <=> Hypoxanthine + alpha-D-Ribose 1-phosphate (R01863, EC 2.4.2.1). Catalysed by purine-nucleoside phosphorylase: K8L98_16900; purine-nucleoside phosphorylase: deoD (K8L98_14140); purine-nucleoside/S-methyl-5'-thioadenosine phosphorylase / adenosine deaminase: pgeF.
Step 6: Hypoxanthine => Xanthine. Reaction R01768 or R01769. No gene is listed for this step.
Step 7: Xanthine => Urate. Reaction R02103 or R02107. No gene is listed for this step.

Guanine ribonucleotide degradation, GMP => Urate (module M00959, partly present):
Step 1: GMP => Guanosine. GMP + H2O <=> Guanosine + Orthophosphate (R01227, EC 3.1.3.5). Catalysed by 5'-nucleotidase: K8L98_08905; 2',3'-cyclic-nucleotide 2'-phosphodiesterase / 3'-nucleotidase / 5'-nucleotidase: K8L98_03210.
Step 2: Guanosine <=> Guanine. Guanosine + Orthophosphate <=> Guanine + alpha-D-Ribose 1-phosphate (R02147, EC 2.4.2.1). Catalysed by purine-nucleoside phosphorylase: K8L98_16900; purine-nucleoside phosphorylase: deoD; purine-nucleoside/S-methyl-5'-thioadenosine phosphorylase / adenosine deaminase: pgeF.
Step 3: Guanine => Xanthine. Reaction R01676. No gene is listed for this step.
Step 4: Xanthine => Urate. Reaction R02103 or R02107. No gene is listed for this step.

Further reactions:
  Adenine <=> AMP. AMP + Diphosphate <=> Adenine + 5-Phospho-alpha-D-ribose 1-diphosphate (R00190, EC 2.4.2.7). Catalysed by adenine phosphoribosyltransferase: K8L98_18310.
  Adenine => Hypoxanthine. Adenine + H2O <=> Hypoxanthine + Ammonia (R01244, EC 3.5.4.2). Catalysed by adenine deaminase: K8L98_01825, ade (K8L98_09950).
  Hypoxanthine => IMP. IMP + Diphosphate <=> Hypoxanthine + 5-Phospho-alpha-D-ribose 1-diphosphate (R01132, EC 2.4.2.8). Catalysed by hypoxanthine phosphoribosyltransferase: hpt (K8L98_00435).
  GMP => IMP. IMP + Ammonia + NADP+ <=> GMP + NADPH + H+ (R01134, EC 1.7.1.7). Catalysed by GMP reductase: guaC (K8L98_01085).
  Deoxyguanosine => dGMP. ATP + Deoxyguanosine <=> ADP + dGMP (R01967, EC 2.7.1.113). Catalysed by deoxyguanosine kinase: K8L98_00120.
  dGMP => Deoxyguanosine. dGMP + H2O <=> Deoxyguanosine + Orthophosphate (R01968, EC 3.1.3.5). Catalysed by 5'-nucleotidase: K8L98_08905; 2',3'-cyclic-nucleotide 2'-phosphodiesterase / 3'-nucleotidase / 5'-nucleotidase: K8L98_03210.
  Deoxyguanosine <=> Guanine. Deoxyguanosine + Orthophosphate <=> Guanine + 2-Deoxy-D-ribose 1-phosphate (R01969, EC 2.4.2.1). Catalysed by purine-nucleoside phosphorylase: K8L98_16900; purine-nucleoside phosphorylase: deoD.
  Guanine => GMP. GMP + Diphosphate <=> Guanine + 5-Phospho-alpha-D-ribose 1-diphosphate (R01229, EC 2.4.2.22, 2.4.2.8). Catalysed by hypoxanthine phosphoribosyltransferase: hpt; xanthine phosphoribosyltransferase: K8L98_16135.
  dGMP <=> dGDP. ATP + dGMP <=> ADP + dGDP (R02090, EC 2.7.4.8). Catalysed by guanylate kinase: gmk.
  Uracil => UMP. UMP + Diphosphate <=> Uracil + 5-Phospho-alpha-D-ribose 1-diphosphate (R00966, EC 2.4.2.9). Catalysed by uracil phosphoribosyltransferase: upp (K8L98_23755); pyrimidine operon attenuation protein / uracil phosphoribosyltransferase: pyrR (K8L98_10610).
  UMP => Uridine. UMP + H2O <=> Uridine + Orthophosphate (R00963, EC 3.1.3.5). Catalysed by 5'-nucleotidase: K8L98_08905; 2',3'-cyclic-nucleotide 2'-phosphodiesterase / 3'-nucleotidase / 5'-nucleotidase: K8L98_03210.
  Uridine => UMP. ATP + Uridine <=> ADP + UMP (R00964, EC 2.7.1.48). Catalysed by uridine kinase: udk (K8L98_18170).
  Uridine => UMP. GTP + Uridine <=> GDP + UMP (R00968, EC 2.7.1.48). Catalysed by uridine kinase: udk.
  Uridine <=> Uracil. Uridine + Orthophosphate <=> Uracil + alpha-D-Ribose 1-phosphate (R01876, EC 2.4.2.2). Catalysed by pyrimidine-nucleoside phosphorylase: K8L98_16895.
  CMP => Cytidine. CMP + H2O <=> Cytidine + Orthophosphate (R00511, EC 3.1.3.5). Catalysed by 5'-nucleotidase: K8L98_08905; 2',3'-cyclic-nucleotide 2'-phosphodiesterase / 3'-nucleotidase / 5'-nucleotidase: K8L98_03210.
  Cytidine => CMP. ATP + Cytidine <=> ADP + CMP (R00513, EC 2.7.1.48). Catalysed by uridine kinase: udk.
  CMP <=> CDP. ATP + CMP <=> ADP + CDP (R00512, EC 2.7.4.25). Catalysed by CMP/dCMP kinase: cmk (K8L98_16580).
  Cytidine => CMP. GTP + Cytidine <=> GDP + CMP (R00517, EC 2.7.1.48). Catalysed by uridine kinase: udk.
  Cytidine => Uridine. Cytidine + H2O <=> Uridine + Ammonia (R01878, EC 3.5.4.5). Catalysed by cytidine deaminase: K8L98_17870.
  Cytidine <=> Cytosine. Cytidine + Orthophosphate <=> Cytosine + alpha-D-Ribose 1-phosphate (R02296, EC 2.4.2.2). Catalysed by pyrimidine-nucleoside phosphorylase: K8L98_16895.
  dCMP => dUMP. dCMP + H2O <=> dUMP + Ammonia (R01663, EC 3.5.4.12). Catalysed by dCMP deaminase: K8L98_18025.
  dUMP => dUDP. ATP + dUMP <=> ADP + dUDP (R02098, EC 2.7.4.9). Catalysed by dTMP kinase: tmk.
  dUMP => Deoxyuridine. dUMP + H2O <=> Deoxyuridine + Orthophosphate (R02102, EC 3.1.3.5). Catalysed by 5'-nucleotidase: K8L98_08905; 2',3'-cyclic-nucleotide 2'-phosphodiesterase / 3'-nucleotidase / 5'-nucleotidase: K8L98_03210.
  Deoxyuridine => dUMP. ATP + Deoxyuridine <=> ADP + dUMP (R02099, EC 2.7.1.21). Catalysed by thymidine kinase: K8L98_23840.
  dCMP => Deoxycytidine. dCMP + H2O <=> Deoxycytidine + Orthophosphate (R01664, EC 3.1.3.5). Catalysed by 5'-nucleotidase: K8L98_08905; 2',3'-cyclic-nucleotide 2'-phosphodiesterase / 3'-nucleotidase / 5'-nucleotidase: K8L98_03210.
  Deoxycytidine => dCMP. ATP + Deoxycytidine <=> ADP + dCMP (R01666, EC 2.7.1.74). Catalysed by deoxyadenosine/deoxycytidine kinase: K8L98_00115.
  dCMP <=> dCDP. ATP + dCMP <=> ADP + dCDP (R01665, EC 2.7.4.25). Catalysed by CMP/dCMP kinase: cmk.
  Deoxycytidine => Deoxyuridine. Deoxycytidine + H2O <=> Deoxyuridine + Ammonia (R02485, EC 3.5.4.5). Catalysed by cytidine deaminase: K8L98_17870.
  dTMP => Thymidine. dTMP + H2O <=> Thymidine + Orthophosphate (R01569, EC 3.1.3.5). Catalysed by 5'-nucleotidase: K8L98_08905; 2',3'-cyclic-nucleotide 2'-phosphodiesterase / 3'-nucleotidase / 5'-nucleotidase: K8L98_03210.
  Thymidine => dTMP. ATP + Thymidine <=> ADP + dTMP (R01567, EC 2.7.1.21). Catalysed by thymidine kinase: K8L98_23840.
  Thymidine <=> Thymine. Thymidine + Orthophosphate <=> Thymine + 2-Deoxy-D-ribose 1-phosphate (R01570, EC 2.4.2.2). Catalysed by pyrimidine-nucleoside phosphorylase: K8L98_16895.
  dTTP => dTMP. dTTP + H2O <=> dTMP + Diphosphate (R11323, EC 3.6.1.-). Catalysed by nucleoside triphosphate pyrophosphatase: K8L98_18510.
  Inosine => Hypoxanthine. Inosine + H2O <=> Hypoxanthine + D-Ribose (R01770, EC 3.2.2.1). Catalysed by purine nucleosidase: K8L98_05635, K8L98_07305.
  Adenosine => Adenine. Adenosine + H2O <=> Adenine + D-Ribose (R01245, EC 3.2.2.1). Catalysed by purine nucleosidase: K8L98_05635, K8L98_07305.
  Adenosine <=> Adenine. Adenosine + Orthophosphate <=> Adenine + alpha-D-Ribose 1-phosphate (R01561, EC 2.4.2.1). Catalysed by purine-nucleoside phosphorylase: K8L98_16900; purine-nucleoside phosphorylase: deoD; purine-nucleoside/S-methyl-5'-thioadenosine phosphorylase / adenosine deaminase: pgeF.
  Xanthine => Xanthosine 5'-phosphate. Xanthosine 5'-phosphate + Diphosphate <=> Xanthine + 5-Phospho-alpha-D-ribose 1-diphosphate (R02142, EC 2.4.2.22, 2.4.2.8). Catalysed by hypoxanthine phosphoribosyltransferase: hpt; xanthine phosphoribosyltransferase: K8L98_16135.
  Xanthosine 5'-phosphate => Xanthosine. Xanthosine 5'-phosphate + H2O <=> Xanthosine + Orthophosphate (R02719, EC 3.1.3.5). Catalysed by 5'-nucleotidase: K8L98_08905; 2',3'-cyclic-nucleotide 2'-phosphodiesterase / 3'-nucleotidase / 5'-nucleotidase: K8L98_03210.
  Xanthosine => Xanthine. Xanthosine + H2O <=> Xanthine + D-Ribose (R02143, EC 3.2.2.1). Catalysed by purine nucleosidase: K8L98_05635, K8L98_07305.
  Xanthosine <=> Xanthine. Xanthosine + Orthophosphate <=> Xanthine + alpha-D-Ribose 1-phosphate (R02297, EC 2.4.2.1). Catalysed by purine-nucleoside phosphorylase: K8L98_16900; purine-nucleoside phosphorylase: deoD.
  UTP => UMP. UTP + H2O <=> UMP + Diphosphate (R00662, EC 3.6.1.-). Catalysed by nucleoside triphosphate pyrophosphatase: K8L98_18510.
  CTP => CMP. CTP + H2O <=> CMP + Diphosphate (R00515, EC 3.6.1.-). Catalysed by nucleoside triphosphate pyrophosphatase: K8L98_18510.
  Guanosine => Guanine. Guanosine + H2O <=> Guanine + D-Ribose (R01677, EC 3.2.2.1). Catalysed by purine nucleosidase: K8L98_05635, K8L98_07305.
  XTP => Xanthosine 5'-phosphate. XTP + H2O <=> Xanthosine 5'-phosphate + Diphosphate (R02720, EC 3.6.1.66). Catalysed by XTP/dITP diphosphohydrolase: K8L98_18695.
  dIDP <=> dITP. ATP + dIDP <=> ADP + dITP (R03530, EC 2.7.4.6). Catalysed by nucleoside-diphosphate kinase: ndk.
  dITP => 2'-Deoxyinosine 5'-phosphate. dITP + H2O <=> 2'-Deoxyinosine 5'-phosphate + Diphosphate (R03531, EC 3.6.1.66). Catalysed by XTP/dITP diphosphohydrolase: K8L98_18695.
  2'-Deoxyinosine 5'-phosphate => Deoxyinosine. 2'-Deoxyinosine 5'-phosphate + H2O <=> Deoxyinosine + Orthophosphate (R12958, EC 3.1.3.5). Catalysed by 5'-nucleotidase: K8L98_08905; 2',3'-cyclic-nucleotide 2'-phosphodiesterase / 3'-nucleotidase / 5'-nucleotidase: K8L98_03210.
  Deoxyinosine <=> Hypoxanthine. Deoxyinosine + Orthophosphate <=> Hypoxanthine + 2-Deoxy-D-ribose 1-phosphate (R02748, EC 2.4.2.1). Catalysed by purine-nucleoside phosphorylase: K8L98_16900; purine-nucleoside phosphorylase: deoD.
  XTP => XDP. XTP + H2O <=> XDP + Orthophosphate (R12589, EC 3.6.1.73). Catalysed by inosine/xanthosine triphosphatase: K8L98_19465.
  ITP => IDP. ITP + H2O <=> IDP + Orthophosphate (R00719, EC 3.6.1.73). Catalysed by inosine/xanthosine triphosphatase: K8L98_19465.
  IDP <=> ITP. ATP + IDP <=> ADP + ITP (R00722, EC 2.7.4.6). Catalysed by nucleoside-diphosphate kinase: ndk.
  dAMP <=> dADP. ATP + dAMP <=> ADP + dADP (R01547, EC 2.7.4.3). Catalysed by adenylate kinase: K8L98_00850.
  dAMP => Deoxyadenosine. dAMP + H2O <=> Deoxyadenosine + Orthophosphate (R02088, EC 3.1.3.5). Catalysed by 5'-nucleotidase: K8L98_08905; 2',3'-cyclic-nucleotide 2'-phosphodiesterase / 3'-nucleotidase / 5'-nucleotidase: K8L98_03210.
  Deoxyadenosine => dAMP. ATP + Deoxyadenosine <=> ADP + dAMP (R02089, EC 2.7.1.76). Catalysed by deoxyadenosine/deoxycytidine kinase: K8L98_00115.
  Deoxyadenosine <=> Adenine. Deoxyadenosine + Orthophosphate <=> Adenine + 2-Deoxy-D-ribose 1-phosphate (R02557, EC 2.4.2.1). Catalysed by purine-nucleoside phosphorylase: K8L98_16900; purine-nucleoside phosphorylase: deoD.

Modules complete in this genome:
  Adenine ribonucleotide biosynthesis, IMP => ADP,ATP (M00049)
  Guanine ribonucleotide biosynthesis, IMP => GDP,GTP (M00050)
  Pyrimidine ribonucleotide biosynthesis, UMP => UDP/UTP,CDP/CTP (M00052)
  Deoxyribonucleotide biosynthesis, ADP/GDP/CDP/UDP => dATP/dGTP/dCTP/dUTP (M00053)
